# Microbial metabolism in diverse environments - Sinorhizobium sp. RAC02 (part 3 of 3)
KEGG pathway six01120
Organism: Sinorhizobium sp. RAC02 (Prokaryotes > Bacteria > Alphaproteobacteria > Sinorhizobium)
Projected from a reference pathway through KEGG orthologs, so not all of it need apply to this organism.

## Further reactions
  Butanoyl-CoA <=> Crotonoyl-CoA. Butanoyl-CoA + FAD <=> FADH2 + Crotonoyl-CoA (R01175, EC 1.3.8.1). Catalysed by butyryl-CoA dehydrogenase: BSY16_5677.
  myo-Inositol <=> 2,4,6/3,5-Pentahydroxycyclohexanone. myo-Inositol + NAD+ <=> 2,4,6/3,5-Pentahydroxycyclohexanone + NADH + H+ (R01183, EC 1.1.1.18). Catalysed by myo-inositol 2-dehydrogenase / D-chiro-inositol 1-dehydrogenase: iolG (BSY16_211), iolG (BSY16_4250), BSY16_5593, BSY16_5682, iolG (BSY16_5994), BSY16_6013, BSY16_6017.
  2,4,6/3,5-Pentahydroxycyclohexanone <=> 3D-3,5/4-Trihydroxycyclohexane-1,2-dione. 2,4,6/3,5-Pentahydroxycyclohexanone <=> 3D-3,5/4-Trihydroxycyclohexane-1,2-dione + H2O (R02782, EC 4.2.1.44). Catalysed by inosose dehydratase: iolE (BSY16_1810), BSY16_5611, iolE (BSY16_6003), BSY16_6023.
  3D-3,5/4-Trihydroxycyclohexane-1,2-dione <=> 5-Deoxy-D-glucuronate. 3D-3,5/4-Trihydroxycyclohexane-1,2-dione + H2O <=> 5-Deoxy-D-glucuronate (R08603, EC 3.7.1.22). Catalysed by 3D-(3,5/4)-trihydroxycyclohexane-1,2-dione acylhydrolase (decyclizing): iolD (BSY16_1809), iolD (BSY16_5992).
  5-Deoxy-D-glucuronate <=> 2-Deoxy-5-keto-D-gluconic acid (R08503, EC 5.3.1.30). Catalysed by 5-deoxy-glucuronate isomerase: iolB (BSY16_1811).
  2-Deoxy-5-keto-D-gluconic acid <=> 2-Deoxy-5-keto-D-gluconic acid 6-phosphate. 2-Deoxy-5-keto-D-gluconic acid + ATP <=> 2-Deoxy-5-keto-D-gluconic acid 6-phosphate + ADP (R05661, EC 2.7.1.92). Catalysed by 5-dehydro-2-deoxygluconokinase: iolC (BSY16_1808).
  Pyridoxamine <=> Pyridoxal. Pyridoxamine + H2O + Oxygen <=> Pyridoxal + Ammonia + Hydrogen peroxide (R01710, EC 1.4.3.5). Catalysed by pyridoxamine 5'-phosphate oxidase: pdxH (BSY16_2070), BSY16_5743.
  Pyridoxine <=> Pyridoxal. Pyridoxine + Oxygen <=> Pyridoxal + Hydrogen peroxide (R01711, EC 1.4.3.5). Catalysed by pyridoxamine 5'-phosphate oxidase: pdxH, BSY16_5743.
  L-Homoserine <=> O-Phospho-L-homoserine. ATP + L-Homoserine <=> ADP + O-Phospho-L-homoserine (R01771, EC 2.7.1.39). Catalysed by homoserine kinase type II: thrB (BSY16_2054).
  O-Phospho-L-homoserine <=> L-Threonine. O-Phospho-L-homoserine + H2O <=> L-Threonine + Orthophosphate (R01466, EC 4.2.3.1). Catalysed by threonine synthase: thrC (BSY16_2041).
  L-Threonine <=> Glycine. L-Threonine <=> Glycine + Acetaldehyde (R00751, EC 4.1.2.48). Catalysed by threonine aldolase: BSY16_3863, BSY16_5570, BSY16_5733.
  L-Homoserine <=> L-Aspartate 4-semialdehyde. L-Homoserine + NAD+ <=> L-Aspartate 4-semialdehyde + NADH + H+ (R01773, EC 1.1.1.3). Catalysed by homoserine dehydrogenase: BSY16_1250, BSY16_6261.
  L-Homoserine <=> L-Aspartate 4-semialdehyde. L-Homoserine + NADP+ <=> L-Aspartate 4-semialdehyde + NADPH + H+ (R01775, EC 1.1.1.3). Catalysed by homoserine dehydrogenase: BSY16_1250, BSY16_6261.
  L-Homoserine <=> O-Succinyl-L-homoserine. Succinyl-CoA + L-Homoserine <=> CoA + O-Succinyl-L-homoserine (R01777, EC 2.3.1.46). Catalysed by homoserine O-succinyltransferase/O-acetyltransferase: metA (BSY16_3344).
  Androstenedione <=> Androsta-1,4-diene-3,17-dione. Androstenedione + Acceptor <=> Androsta-1,4-diene-3,17-dione + Reduced acceptor (R09884, EC 1.3.99.4). Catalysed by 3-oxosteroid 1-dehydrogenase: BSY16_5063.
  L-Rhamnose <=> L-Rhamnulose (R02437, EC 5.3.1.14). Catalysed by L-rhamnose isomerase / sugar isomerase: rhaI (BSY16_2545).
  L-Rhamnofuranose <=> L-Rhamnono-1,4-lactone. L-Rhamnofuranose + NAD+ <=> L-Rhamnono-1,4-lactone + NADH + H+ (R03942, EC 1.1.1.173). Catalysed by L-rhamnose 1-dehydrogenase: BSY16_5763.
  L-Rhamnonate <=> 2-Dehydro-3-deoxy-L-rhamnonate. L-Rhamnonate <=> 2-Dehydro-3-deoxy-L-rhamnonate + H2O (R03774, EC 4.2.1.90). Catalysed by L-rhamnonate dehydratase: BSY16_3453.
  2-Dehydro-3-deoxy-L-rhamnonate <=> (S)-Lactaldehyde. 2-Dehydro-3-deoxy-L-rhamnonate <=> (S)-Lactaldehyde + Pyruvate (R02261, EC 4.1.2.53). Catalysed by 2-dehydro-3-deoxy-L-rhamnonate aldolase: BSY16_5483.
  2,4-Diketo-3-deoxy-L-fuconate <=> (S)-Lactate. 2,4-Diketo-3-deoxy-L-fuconate + H2O <=> (S)-Lactate + Pyruvate (R10691, EC 3.7.1.26). Catalysed by 2,4-didehydro-3-deoxy-L-rhamnonate hydrolase: BSY16_80.
  D-Mannonate <=> D-Fructuronate. D-Mannonate + NAD+ <=> D-Fructuronate + NADH + H+ (R02454, EC 1.1.1.57). Catalysed by fructuronate reductase: BSY16_5537.
  epsilon-Caprolactone <=> 6-Hydroxyhexanoic acid. epsilon-Caprolactone + H2O <=> 6-Hydroxyhexanoic acid (R03751, EC 3.1.1.17). Catalysed by gluconolactonase: BSY16_4632, BSY16_5303.
  4-Hydroxyphenylacetate <=> 3,4-Dihydroxyphenylacetate. 4-Hydroxyphenylacetate + Oxygen + NADH + H+ <=> 3,4-Dihydroxyphenylacetate + NAD+ + H2O (R02698, EC 1.14.14.9). Catalysed by 4-hydroxyphenylacetate 3-monooxygenase: BSY16_2360, BSY16_3678, BSY16_4601.
  N-Succinyl-LL-2,6-diaminoheptanedioate <=> LL-2,6-Diaminoheptanedioate. N-Succinyl-LL-2,6-diaminoheptanedioate + H2O <=> Succinate + LL-2,6-Diaminoheptanedioate (R02734, EC 3.5.1.18). Catalysed by succinyl-diaminopimelate desuccinylase: dapE (BSY16_2752).
  LL-2,6-Diaminoheptanedioate <=> meso-2,6-Diaminoheptanedioate (R02735, EC 5.1.1.7). Catalysed by diaminopimelate epimerase: dapF (BSY16_3298).
  meso-2,6-Diaminoheptanedioate <=> L-Lysine. meso-2,6-Diaminoheptanedioate <=> L-Lysine + CO2 (R00451, EC 4.1.1.20). Catalysed by diaminopimelate decarboxylase: lysA (BSY16_3494).
  L-Fuculose 1-phosphate <=> (S)-Lactaldehyde + Glycerone phosphate. L-Fuculose 1-phosphate <=> Glycerone phosphate + (S)-Lactaldehyde (R02262, EC 4.1.2.17). Catalysed by L-fuculose-phosphate aldolase: BSY16_5700.
  2-Carboxy-2,5-dihydro-5-oxofuran-2-acetate <=> 3-Carboxy-cis,cis-muconate (R03307, EC 5.5.1.2). Catalysed by 3-carboxy-cis,cis-muconate cycloisomerase: pcaB (BSY16_2888).
  2-Carboxy-2,5-dihydro-5-oxofuran-2-acetate <=> 2-Oxo-2,3-dihydrofuran-5-acetate. 2-Carboxy-2,5-dihydro-5-oxofuran-2-acetate <=> 2-Oxo-2,3-dihydrofuran-5-acetate + CO2 (R03470, EC 4.1.1.44). Catalysed by 4-carboxymuconolactone decarboxylase: pcaC (BSY16_2891), BSY16_4972.
  3-Hydroxy-3-(4-methylpent-3-en-1-yl)glutaryl-CoA <=> 7-Methyl-3-oxo-6-octenoyl-CoA. 3-Hydroxy-3-(4-methylpent-3-en-1-yl)glutaryl-CoA <=> 7-Methyl-3-oxo-6-octenoyl-CoA + Acetate (R08090, EC 4.1.3.4). Catalysed by hydroxymethylglutaryl-CoA lyase: BSY16_2609, BSY16_4297.
  (2E)-5-Methylhexa-2,4-dienoyl-CoA <=> 3-Hydroxy-5-methylhex-4-enoyl-CoA. (2E)-5-Methylhexa-2,4-dienoyl-CoA + H2O <=> 3-Hydroxy-5-methylhex-4-enoyl-CoA (R08093, EC 4.2.1.17). Catalysed by enoyl-CoA hydratase: BSY16_2810; 3-hydroxyacyl-CoA dehydrogenase / enoyl-CoA hydratase / 3-hydroxybutyryl-CoA epimerase: BSY16_2683.
  3-Hydroxy-5-methylhex-4-enoyl-CoA <=> 5-Methyl-3-oxo-4-hexenoyl-CoA. 3-Hydroxy-5-methylhex-4-enoyl-CoA + NAD+ <=> 5-Methyl-3-oxo-4-hexenoyl-CoA + NADH + H+ (R08094, EC 1.1.1.35). Catalysed by 3-hydroxyacyl-CoA dehydrogenase / enoyl-CoA hydratase / 3-hydroxybutyryl-CoA epimerase: BSY16_2683.
  2-Chloromaleylacetate <=> 2-Maleylacetate. 2-Chloromaleylacetate + NADH <=> 2-Maleylacetate + NAD+ + Cl- (R05355, EC 1.3.1.32). Catalysed by maleylacetate reductase: macA.
  2-Aminoethylphosphonate <=> Phosphonoacetaldehyde. 2-Aminoethylphosphonate + Pyruvate <=> Phosphonoacetaldehyde + L-Alanine (R04152, EC 2.6.1.37). Catalysed by 2-aminoethylphosphonate-pyruvate transaminase: phnW (BSY16_5629).
  O-Phospho-L-serine <=> 3-Phosphonooxypyruvate. O-Phospho-L-serine + 2-Oxoglutarate <=> 3-Phosphonooxypyruvate + L-Glutamate (R04173, EC 2.6.1.52). Catalysed by phosphoserine aminotransferase: BSY16_3952.
  2,3,4,5-Tetrahydrodipicolinate <=> (2S,4S)-4-Hydroxy-2,3,4,5-tetrahydrodipicolinate. 2,3,4,5-Tetrahydrodipicolinate + NAD+ + H2O <=> (2S,4S)-4-Hydroxy-2,3,4,5-tetrahydrodipicolinate + NADH + H+ (R04198, EC 1.17.1.8). Catalysed by 4-hydroxy-tetrahydrodipicolinate reductase: dapB (BSY16_3029).
  2,3,4,5-Tetrahydrodipicolinate <=> (2S,4S)-4-Hydroxy-2,3,4,5-tetrahydrodipicolinate. 2,3,4,5-Tetrahydrodipicolinate + NADP+ + H2O <=> (2S,4S)-4-Hydroxy-2,3,4,5-tetrahydrodipicolinate + NADPH + H+ (R04199, EC 1.17.1.8). Catalysed by 4-hydroxy-tetrahydrodipicolinate reductase: dapB.
  Protoanemonin <=> cis-Acetylacrylate. Protoanemonin + H2O <=> cis-Acetylacrylate (R05510, EC 3.1.1.45). Catalysed by carboxymethylenebutenolidase: BSY16_2234.
  2-Pyrone-4,6-dicarboxylate <=> (1E)-4-Oxobut-1-ene-1,2,4-tricarboxylate. 2-Pyrone-4,6-dicarboxylate + H2O <=> (1E)-4-Oxobut-1-ene-1,2,4-tricarboxylate (R04277, EC 3.1.1.57). Catalysed by 2-pyrone-4,6-dicarboxylate lactonase: BSY16_5482.
  2-Bromomaleylacetate <=> 2-Maleylacetate. 2-Bromomaleylacetate + NADH + H+ <=> 2-Maleylacetate + NAD+ + Bromide (R07781, EC 1.3.1.32). Catalysed by maleylacetate reductase: macA.
  2,3,4,5-Tetrahydrodipicolinate <=> N-Succinyl-2-L-amino-6-oxoheptanedioate. Succinyl-CoA + 2,3,4,5-Tetrahydrodipicolinate + H2O <=> CoA + N-Succinyl-2-L-amino-6-oxoheptanedioate (R04365, EC 2.3.1.117). Catalysed by 2,3,4,5-tetrahydropyridine-2,6-dicarboxylate N-succinyltransferase: dapD (BSY16_2750).
  N-Succinyl-LL-2,6-diaminoheptanedioate <=> N-Succinyl-2-L-amino-6-oxoheptanedioate. N-Succinyl-LL-2,6-diaminoheptanedioate + 2-Oxoglutarate <=> N-Succinyl-2-L-amino-6-oxoheptanedioate + L-Glutamate (R04475, EC 2.6.1.17). Catalysed by acetylornithine/N-succinyldiaminopimelate aminotransferase: argD (BSY16_2701).
  cis-4-Carboxymethylenebut-2-en-4-olide <=> 2-Maleylacetate. cis-4-Carboxymethylenebut-2-en-4-olide + H2O <=> 2-Maleylacetate (R03893, EC 3.1.1.45). Catalysed by carboxymethylenebutenolidase: BSY16_2234.
  3-Sulfocatechol <=> 2-Hydroxymuconate. 3-Sulfocatechol + Oxygen + H2O <=> 2-Hydroxymuconate + Sulfite (R07795, EC 1.13.11.2). Catalysed by catechol 2,3-dioxygenase: BSY16_1911.
  Ethanol <=> Acetaldehyde. Ethanol + 2 Ferricytochrome c <=> 2 Ferrocytochrome c + Acetaldehyde + 2 H+ (R05198, EC 1.1.2.8). Catalysed by alcohol dehydrogenase (cytochrome c): BSY16_5721.
  2-Chloroethanol <=> Chloroacetaldehyde. 2-Chloroethanol + 2 Ferricytochrome c <=> Chloroacetaldehyde + 2 Ferrocytochrome c + 2 H+ (R05285, EC 1.1.2.8). Catalysed by alcohol dehydrogenase (cytochrome c): BSY16_5721.
  Chloroacetaldehyde <=> Chloroacetic acid. Chloroacetaldehyde + NAD+ + H2O <=> Chloroacetic acid + NADH + H+ (R05286, EC 1.2.1.3). Catalysed by aldehyde dehydrogenase (NAD+): BSY16_3599, BSY16_5433, BSY16_6181, BSY16_73.
  Chloroacetic acid <=> Glycolate. Chloroacetic acid + H2O <=> Glycolate + Hydrochloric acid (R05287, EC 3.8.1.2). Catalysed by 2-haloacid dehalogenase: dehII (BSY16_1936), BSY16_2032, BSY16_5506.
  trans-3-Chloro-2-propene-1-ol <=> trans-3-Chloroallyl aldehyde. trans-3-Chloro-2-propene-1-ol + NAD+ <=> trans-3-Chloroallyl aldehyde + NADH + H+ (R05233, EC 1.1.1.1). Catalysed by alcohol dehydrogenase: BSY16_1935; S-(hydroxymethyl)glutathione dehydrogenase / alcohol dehydrogenase: BSY16_1304.
  trans-3-Chloroallyl aldehyde <=> trans-3-Chloroacrylic acid. trans-3-Chloroallyl aldehyde + H2O <=> trans-3-Chloroacrylic acid + 2 H+ (R05237, EC 1.2.1.3). Catalysed by aldehyde dehydrogenase (NAD+): BSY16_3599, BSY16_5433, BSY16_6181, BSY16_73.
  cis-3-Chloro-2-propene-1-ol <=> cis-3-Chloroallyl aldehyde. cis-3-Chloro-2-propene-1-ol + NAD+ <=> cis-3-Chloroallyl aldehyde + NADH + H+ (R05234, EC 1.1.1.1). Catalysed by alcohol dehydrogenase: BSY16_1935; S-(hydroxymethyl)glutathione dehydrogenase / alcohol dehydrogenase: BSY16_1304.
  cis-3-Chloroallyl aldehyde <=> cis-3-Chloroacrylic acid. cis-3-Chloroallyl aldehyde + H2O <=> cis-3-Chloroacrylic acid + 2 H+ (R05238, EC 1.2.1.3). Catalysed by aldehyde dehydrogenase (NAD+): BSY16_3599, BSY16_5433, BSY16_6181, BSY16_73.
  2,4-Dichlorophenol <=> 3,5-Dichlorocatechol. 2,4-Dichlorophenol + Oxygen + NADPH + H+ <=> 3,5-Dichlorocatechol + NADP+ + H2O (R03997, EC 1.14.13.20). Catalysed by 2,4-dichlorophenol 6-monooxygenase: tfdB (BSY16_5886).
  Fluorene <=> Fluoren-9-ol. Fluorene + Oxygen + NADH + H+ <=> Fluoren-9-ol + NAD+ + H2O (R05422, EC 1.14.12.12, 1.14.12.-). Catalysed by naphthalene 1,2-dioxygenase ferredoxin reductase component: BSY16_5589.
  Fluorene <=> (+)-(3S,4R)-cis-3,4-Dihydroxy-3,4-dihydrofluorene. Fluorene + Oxygen + NADH + H+ <=> (+)-(3S,4R)-cis-3,4-Dihydroxy-3,4-dihydrofluorene + NAD+ (R05423, EC 1.14.12.12). Catalysed by naphthalene 1,2-dioxygenase ferredoxin reductase component: BSY16_5589.
  Ethylbenzene <=> Styrene. Ethylbenzene <=> Styrene + 2 H+ (R05424, EC 1.14.12.12). Catalysed by naphthalene 1,2-dioxygenase ferredoxin reductase component: BSY16_5589.
  3-Vinylcatechol <=> 2-Hydroxy-6-oxoocta-2,4,7-trienoate. 3-Vinylcatechol + Oxygen <=> 2-Hydroxy-6-oxoocta-2,4,7-trienoate (R05404, EC 1.13.11.2). Catalysed by catechol 2,3-dioxygenase: BSY16_1911.
  Ethylbenzene <=> (S)-1-Phenylethanol. Ethylbenzene + Oxygen + NADH + H+ <=> (S)-1-Phenylethanol + NAD+ + H2O (R05425, EC 1.14.12.12). Catalysed by naphthalene 1,2-dioxygenase ferredoxin reductase component: BSY16_5589.
  Acetophenone <=> 2-Hydroxyacetophenone. 2 Acetophenone + Oxygen <=> 2 2-Hydroxyacetophenone (R05427, EC 1.14.12.12). Catalysed by naphthalene 1,2-dioxygenase ferredoxin reductase component: BSY16_5589.
  (S)-1-Phenylethanol <=> Acetophenone. (S)-1-Phenylethanol + Oxygen + NADH + H+ <=> Acetophenone + NAD+ + 2 H2O (R05426, EC 1.14.12.12). Catalysed by naphthalene 1,2-dioxygenase ferredoxin reductase component: BSY16_5589.
  Phenylpropanoate <=> cis-3-(Carboxy-ethyl)-3,5-cyclo-hexadiene-1,2-diol. Phenylpropanoate + Oxygen + NADH + H+ <=> cis-3-(Carboxy-ethyl)-3,5-cyclo-hexadiene-1,2-diol + NAD+ (R06782, EC 1.14.12.19). Catalysed by 3-phenylpropionate/trans-cinnamate dioxygenase ferredoxin reductase component: BSY16_219, BSY16_2202, BSY16_4248, BSY16_4858; 3-phenylpropionate/trans-cinnamate dioxygenase ferredoxin component: BSY16_218, BSY16_4253, BSY16_4856.
  4-Chlorophenol <=> 4-Chlorocatechol. 4-Chlorophenol + Oxygen + NADPH + H+ <=> 4-Chlorocatechol + NADP+ + H2O (R05441, EC 1.14.13.20). Catalysed by 2,4-dichlorophenol 6-monooxygenase: tfdB.
  4-Chlorocatechol <=> 3-Chloro-cis,cis-muconate. 4-Chlorocatechol + Oxygen <=> 3-Chloro-cis,cis-muconate (R04258, EC 1.13.11.1). Catalysed by catechol 1,2-dioxygenase: BSY16_5914.
  4-Chlorocatechol <=> 5-Chloro-2-hydroxymuconic semialdehyde. 4-Chlorocatechol + Oxygen <=> 5-Chloro-2-hydroxymuconic semialdehyde (R05406, EC 1.13.11.2). Catalysed by catechol 2,3-dioxygenase: BSY16_1911.
  Lactoyl-CoA <=> (S)-Lactate. Lactoyl-CoA + Acetate <=> (S)-Lactate + Acetyl-CoA (R05508, EC 2.8.3.1). Catalysed by propionate CoA-transferase: BSY16_3751.
  cis-2-Chloro-4-carboxymethylenebut-2-en-1,4-olide <=> 2-Chloromaleylacetate. cis-2-Chloro-4-carboxymethylenebut-2-en-1,4-olide + H2O <=> 2-Chloromaleylacetate (R05511, EC 3.1.1.45). Catalysed by carboxymethylenebutenolidase: BSY16_2234.
  trans-4-Carboxymethylenebut-2-en-4-olide <=> 2-Maleylacetate. trans-4-Carboxymethylenebut-2-en-4-olide + H2O <=> 2-Maleylacetate (R06838, EC 3.1.1.45). Catalysed by carboxymethylenebutenolidase: BSY16_2234.
  Biuret <=> Urea-1-carboxylate. Biuret + H2O <=> Urea-1-carboxylate + Ammonia (R05563, EC 3.5.1.84). Catalysed by biuret amidohydrolase: BSY16_4532, BSY16_5957.
  D-Mannonate <=> 2-Dehydro-3-deoxy-D-gluconate. D-Mannonate <=> 2-Dehydro-3-deoxy-D-gluconate + H2O (R05606, EC 4.2.1.8). Catalysed by mannonate dehydratase: uxuA (BSY16_5536).
  Trimethylamine N-oxide <=> Trimethylamine. Trimethylamine + NADPH + H+ + Oxygen <=> Trimethylamine N-oxide + NADP+ + H2O (R05623, EC 1.14.13.148). Catalysed by trimethylamine monooxygenase: BSY16_5790.
  2,5-Dichloro-carboxymethylenebut-2-en-4-olide <=> 2,5-Dichloro-4-oxohex-2-enedioate. 2,5-Dichloro-carboxymethylenebut-2-en-4-olide + H2O <=> 2,5-Dichloro-4-oxohex-2-enedioate (R06835, EC 3.1.1.45). Catalysed by carboxymethylenebutenolidase: BSY16_2234.
  2,5-Dichloro-4-oxohex-2-enedioate <=> 2-Chloro-3-oxoadipate. 2,5-Dichloro-4-oxohex-2-enedioate + 2 NADH + 2 H+ <=> 2-Chloro-3-oxoadipate + Hydrochloric acid + 2 NAD+ (R06848, EC 1.3.1.32). Catalysed by maleylacetate reductase: macA.
  4-Hydroxyphenacyl alcohol <=> 4-Hydroxybenzoate. 4-Hydroxyphenacyl alcohol + Oxygen <=> 4-Hydroxybenzoate + Formate (R01305, EC 1.13.11.41). Catalysed by 2,4'-dihydroxyacetophenone dioxygenase: BSY16_2881.
  1-Methylnaphthalene <=> cis-1,2-Dihydroxy-1,2-dihydro-8-methylnaphthalene. 1-Methylnaphthalene + Oxygen + NADH + H+ <=> cis-1,2-Dihydroxy-1,2-dihydro-8-methylnaphthalene + NAD+ (R06909, EC 1.14.12.12). Catalysed by naphthalene 1,2-dioxygenase ferredoxin reductase component: BSY16_5589.
  1-Hydroxymethylnaphthalene <=> 1-Naphthaldehyde. 1-Hydroxymethylnaphthalene + NAD+ <=> 1-Naphthaldehyde + NADH + H+ (R06917, EC 1.1.1.1). Catalysed by alcohol dehydrogenase: BSY16_1935; S-(hydroxymethyl)glutathione dehydrogenase / alcohol dehydrogenase: BSY16_1304.
  (2-Naphthyl)methanol <=> 2-Naphthaldehyde. (2-Naphthyl)methanol + NAD+ <=> 2-Naphthaldehyde + NADH + H+ (R06927, EC 1.1.1.1). Catalysed by alcohol dehydrogenase: BSY16_1935; S-(hydroxymethyl)glutathione dehydrogenase / alcohol dehydrogenase: BSY16_1304.
  (2-Naphthyl)methanol <=> cis-1,2-Dihydroxy-1,2-dihydro-7-hydroxymethylnaphthalene. (2-Naphthyl)methanol + Oxygen + NADH + H+ <=> cis-1,2-Dihydroxy-1,2-dihydro-7-hydroxymethylnaphthalene + NAD+ (R06930, EC 1.14.12.12). Catalysed by naphthalene 1,2-dioxygenase ferredoxin reductase component: BSY16_5589.
  2-Methylnaphthalene <=> cis-1,2-Dihydroxy-1,2-dihydro-7-methylnaphthalene. 2-Methylnaphthalene + Oxygen + NADH + H+ <=> cis-1,2-Dihydroxy-1,2-dihydro-7-methylnaphthalene + NAD+ (R06937, EC 1.14.12.12). Catalysed by naphthalene 1,2-dioxygenase ferredoxin reductase component: BSY16_5589.
  2-Phenylacetamide <=> Phenylacetic acid. 2-Phenylacetamide + H2O <=> Phenylacetic acid + Ammonia (R02540, EC 3.5.1.4). Catalysed by amidase: BSY16_3660, BSY16_4456, BSY16_4863, BSY16_5919, BSY16_686.
  Anthracene <=> Anthracene-cis-1,2-dihydrodiol. Anthracene + Oxygen + NADH + H+ <=> Anthracene-cis-1,2-dihydrodiol + NAD+ (R07704, EC 1.14.12.12). Catalysed by naphthalene 1,2-dioxygenase ferredoxin reductase component: BSY16_5589.
  Nitrobenzene <=> Catechol. Nitrobenzene + Oxygen + NADH + H+ <=> Catechol + Nitrite + NAD+ (R07706, EC 1.14.12.23). Catalysed by naphthalene 1,2-dioxygenase ferredoxin reductase component: BSY16_5589.
  Benzamide <=> Benzoate. Benzamide + H2O <=> Benzoate + Ammonia (R05590, EC 3.5.1.4). Catalysed by amidase: BSY16_3660, BSY16_4456, BSY16_4863, BSY16_5919, BSY16_686.
  Trinitrotoluene <=> 4-Hydroxylamino-2,6-dinitrotoluene. Trinitrotoluene + 2 NADPH + 2 H+ <=> 4-Hydroxylamino-2,6-dinitrotoluene + 2 NADP+ + H2O (R08014, EC 1.-.-.-). Catalysed by N-ethylmaleimide reductase: BSY16_395.
  Trinitrotoluene <=> 4-Hydroxylamino-2,6-dinitrotoluene. Trinitrotoluene + 2 NADH + 2 H+ <=> 4-Hydroxylamino-2,6-dinitrotoluene + 2 NAD+ + H2O (R08017, EC 1.-.-.-). Catalysed by N-ethylmaleimide reductase: BSY16_395.
  Trinitrotoluene <=> 2-Hydroxylamino-4,6-dinitrotoluene. Trinitrotoluene + 2 NADH + 2 H+ <=> 2-Hydroxylamino-4,6-dinitrotoluene + 2 NAD+ + H2O (R08042, EC 1.-.-.-). Catalysed by N-ethylmaleimide reductase: BSY16_395.
  3-Fluorocatechol <=> 2-Fluoro-cis,cis-muconate. 3-Fluorocatechol + Oxygen <=> 2-Fluoro-cis,cis-muconate (R08114, EC 1.13.11.1). Catalysed by catechol 1,2-dioxygenase: BSY16_5914.
  5-Fluoromuconolactone <=> 2-Maleylacetate. 5-Fluoromuconolactone + H2O <=> 2-Maleylacetate + Hydrofluoric acid (R08120, EC 3.1.1.45). Catalysed by carboxymethylenebutenolidase: BSY16_2234.
  4-Fluorocatechol <=> 3-Fluoro-cis,cis-muconate. 4-Fluorocatechol + Oxygen <=> 3-Fluoro-cis,cis-muconate (R08115, EC 1.13.11.1). Catalysed by catechol 1,2-dioxygenase: BSY16_5914.
  4-Fluoromuconolactone <=> 2-Maleylacetate. 4-Fluoromuconolactone + H2O <=> 2-Maleylacetate + Hydrofluoric acid (R08121, EC 3.1.1.45). Catalysed by carboxymethylenebutenolidase: BSY16_2234.
  L-Fucose <=> L-Fucono-1,5-lactone. L-Fucose + NAD+ <=> L-Fucono-1,5-lactone + NADH + H+ (R08926, EC 1.1.1.122). Catalysed by D-threo-aldose 1-dehydrogenase: BSY16_3154.
  L-Fuconate <=> 2-Dehydro-3-deoxy-L-fuconate. L-Fuconate <=> 2-Dehydro-3-deoxy-L-fuconate + H2O (R03688, EC 4.2.1.68). Catalysed by L-fuconate dehydratase: BSY16_4918.
  2-Dehydro-3-deoxy-L-fuconate <=> 2,4-Diketo-3-deoxy-L-fuconate. 2-Dehydro-3-deoxy-L-fuconate + NAD+ <=> 2,4-Diketo-3-deoxy-L-fuconate + NADH + H+ (R10690, EC 1.1.1.434). Catalysed by 2-dehydro-3-deoxy-L-fuconate 4-dehydrogenase: BSY16_4917.
  Tetrachlorocatechol <=> Tetrachloro-cis,cis-muconate. Tetrachlorocatechol + Oxygen <=> Tetrachloro-cis,cis-muconate (R09134, EC 1.13.11.1). Catalysed by catechol 1,2-dioxygenase: BSY16_5914.
  2,3,5-Trichlorodienelactone <=> 2,3,5-Trichloromaleylacetate. 2,3,5-Trichlorodienelactone + H2O <=> 2,3,5-Trichloromaleylacetate (R09136, EC 3.1.1.45). Catalysed by carboxymethylenebutenolidase: BSY16_2234.
  2,3,5-Trichloromaleylacetate <=> 2,4-Dichloro-3-oxoadipate. 2,3,5-Trichloromaleylacetate + 2 NADH + 2 H+ <=> 2,4-Dichloro-3-oxoadipate + 2 NAD+ + Hydrochloric acid (R09137, EC 1.3.1.32). Catalysed by maleylacetate reductase: macA.
  2,3,5-Trichloromaleylacetate <=> 2,4-Dichloro-3-oxoadipate. 2,3,5-Trichloromaleylacetate + 2 NADPH + 2 H+ <=> 2,4-Dichloro-3-oxoadipate + 2 NADP+ + Hydrochloric acid (R09138, EC 1.3.1.32). Catalysed by maleylacetate reductase: macA.
  Benzo[a]pyrene <=> Benzo[a]pyrene-cis-9,10-dihydrodiol. Benzo[a]pyrene + Oxygen + NADH + H+ <=> Benzo[a]pyrene-cis-9,10-dihydrodiol + NAD+ (R09159, EC 1.14.12.12). Catalysed by naphthalene 1,2-dioxygenase ferredoxin reductase component: BSY16_5589.
  3-Chloro-2-methyldienelactone <=> 3-Chloro-2-methylmaleylacetate. 3-Chloro-2-methyldienelactone + H2O <=> 3-Chloro-2-methylmaleylacetate (R09220, EC 3.1.1.45). Catalysed by carboxymethylenebutenolidase: BSY16_2234.
  2-Chloro-5-methyl-cis-dienelactone <=> 2-Chloro-5-methylmaleylacetate. 2-Chloro-5-methyl-cis-dienelactone + H2O <=> 2-Chloro-5-methylmaleylacetate (R09222, EC 3.1.1.45). Catalysed by carboxymethylenebutenolidase: BSY16_2234.
  2-Chloro-5-methylmaleylacetate <=> 5-Methylmaleylacetate. 2-Chloro-5-methylmaleylacetate + NADH + H+ <=> 5-Methylmaleylacetate + NAD+ + Hydrochloric acid (R09223, EC 1.3.1.32). Catalysed by maleylacetate reductase: macA.
  5-Methylmaleylacetate <=> 2-Methyl-3-oxoadipate. 5-Methylmaleylacetate + NADH + H+ <=> 2-Methyl-3-oxoadipate + NAD+ (R09224, EC 1.3.1.32). Catalysed by maleylacetate reductase: macA.
  2,4-Dinitrotoluene <=> 4-Methyl-5-nitrocatechol. 2,4-Dinitrotoluene + NADH + Oxygen + H+ <=> 4-Methyl-5-nitrocatechol + NAD+ + Nitrite (R09233, EC 1.14.12.24). Catalysed by naphthalene 1,2-dioxygenase ferredoxin reductase component: BSY16_5589.
  1D-chiro-Inositol <=> 1-Keto-D-chiro-inositol. 1D-chiro-Inositol + NAD+ <=> 1-Keto-D-chiro-inositol + NADH + H+ (R09951, EC 1.1.1.369). Catalysed by myo-inositol 2-dehydrogenase / D-chiro-inositol 1-dehydrogenase: iolG, BSY16_5593, BSY16_5682, BSY16_6013, BSY16_6017.
  1-Keto-D-chiro-inositol <=> 2,4,6/3,5-Pentahydroxycyclohexanone (R09952, EC 5.3.99.11). Catalysed by 2-keto-myo-inositol isomerase: BSY16_215.
  Methanesulfonic acid <=> Sulfite. Methanesulfonic acid + Reduced FMN + Oxygen <=> FMN + Sulfite + H2O + Formaldehyde (R10206, EC 1.14.14.34, 1.14.14.5). Catalysed by FMN reductase: msuE (BSY16_4277); alkanesulfonate monooxygenase: ssuD (BSY16_5196), BSY16_5854.
  L-Rhamnose <=> L-Rhamnono-1,4-lactone. L-Rhamnose + NADP+ <=> L-Rhamnono-1,4-lactone + NADPH + H+ (R10788, EC 1.1.1.377, 1.1.1.378). Catalysed by L-rhamnose 1-dehydrogenase: BSY16_5763.
  L-Rhamnose <=> L-Rhamnono-1,4-lactone. L-Rhamnose + NAD+ <=> L-Rhamnono-1,4-lactone + NADH + H+ (R10995, EC 1.1.1.378). Catalysed by L-rhamnose 1-dehydrogenase: BSY16_5763.
  Guanidine <=> Carboxyguanidine. ATP + Guanidine + HCO3- <=> ADP + Orthophosphate + Carboxyguanidine (R13626, EC 6.3.4.26). Catalysed by urea/guanidine carboxylase: BSY16_5253.

## Other genes on the map
  BSY16_4725: kduI/IolB family protein [K01815; EC 5.3.1.17]
  BSY16_2950: rbsD / FucU transport family protein [K02431; EC 5.1.3.29]
  BSY16_3153: rbsD / FucU transport family protein [K02431; EC 5.1.3.29]
  BSY16_912: 2Fe-2S iron-sulfur cluster binding domain protein [K04755]
  sfnG (BSY16_4276): dimethyl sulfone monooxygenase SfnG [K17228; EC 1.14.14.35]
  BSY16_4727: araC-like ligand binding domain protein [K26933; EC 4.2.99.25]

## Modules complete in this genome
  Pentose phosphate pathway (Pentose phosphate cycle) (M00004)
  Pentose phosphate pathway, oxidative phase, glucose-6P => ribulose-5P (M00006)
  Pentose phosphate pathway, non-oxidative phase, fructose-6P => ribose-5P (M00007)
  Entner-Doudoroff pathway, glucose-6P => glyceraldehyde-3P + pyruvate (M00008)
  Denitrification, nitrate => nitrogen (M00529)
  Assimilatory nitrate reduction, nitrate => ammonia (M00531)
  CAM (Crassulacean acid metabolism), light (M00169)
  Ectoine degradation, ectoine => aspartate (M00919)

## Related pathways
  Glycolysis / Gluconeogenesis; Citrate cycle (TCA cycle); Pentose phosphate pathway; Fructose and mannose metabolism; Ascorbate and aldarate metabolism; Purine metabolism; Glycine, serine and threonine metabolism; Lysine biosynthesis; Lysine degradation; Tyrosine metabolism; Phenylalanine metabolism; Chlorocyclohexane and chlorobenzene degradation; Benzoate degradation; Fluorobenzoate degradation; Phosphonate and phosphinate metabolism; Inositol phosphate metabolism; Pyruvate metabolism; Xylene degradation; Toluene degradation; Polycyclic aromatic hydrocarbon degradation; Chloroalkane and chloroalkene degradation; Naphthalene degradation; Aminobenzoate degradation; Glyoxylate and dicarboxylate metabolism; Nitrotoluene degradation; Ethylbenzene degradation; Styrene degradation; Methane metabolism; Carbon fixation in photosynthetic organisms; Vitamin B6 metabolism; Nicotinate and nicotinamide metabolism; Atrazine degradation; Pinene, camphor and geraniol degradation; Nitrogen metabolism; Sulfur metabolism; Caprolactam degradation
